AGORA2 Klebsiella oxytoca KCTC 1686: Tryptophan metabolism
Organism: Klebsiella oxytoca KCTC 1686
13 reactions and 14 genes.
Reactions are grouped by the subsystem they have in other AGORA2 strains.

1. 5-Hydroxy-L-Tryptophan Decarboxy-Lyase, EC 4.1.1.28
   5-hydroxy-L-tryptophan + H+ → CO2 + Serotonin  (cytoplasm)
   Genes: g.23273.CDS.1672
   MetaNetX MNXR95078

2. 5-Hydroxykynurenamine Decarboxy-Lyase, EC 4.1.1.28
   5-hydroxykynurenine + H+ → 5-Hydroxykynurenamine + CO2  (cytoplasm)
   Genes: g.23273.CDS.1672
   MetaNetX MNXR279

3. Acetyl Coenzyme A C-Acetyltransferase, EC 2.3.1.9
   2 Acetyl-CoA ⇌ Acetoacetyl-CoA + CoA  (cytoplasm)
   Genes: g.23273.CDS.5311 or g.23273.CDS.1799 or g.23273.CDS.495 or g.23273.CDS.703 or g.23273.CDS.2 or g.23273.CDS.4585 or g.23273.CDS.1799 or g.23273.CDS.3131 or g.23273.CDS.495 or g.23273.CDS.5311 or g.23273.CDS.2 or g.23273.CDS.703
   Rhea 21039; KEGG R00238; MetaNetX MNXR95194

4. anthranilate synthase, EC 4.1.3.27
   chorismate + L-glutamine → anthranilate + L-glutamate + H+ + Pyruvate  (cytoplasm)
   Genes: 1006551.4.peg.3673 or 1006551.4.peg.3674
   MetaNetX MNXR32743

5. anthranilate phosphoribosyltransferase, EC 2.4.2.18
   anthranilate + 5-Phospho-alpha-D-ribose 1-diphosphate → Diphosphate + N-(5-Phospho-D-ribosyl)anthranilate  (cytoplasm)
   Genes: 1006551.4.peg.3673
   MetaNetX MNXR68365

6. phosphoribosylanthranilate isomerase, EC 5.3.1.24
   N-(5-Phospho-D-ribosyl)anthranilate ⇌ 1-(2-Carboxyphenylamino)-1-deoxy-D-ribulose 5-phosphate  (cytoplasm)
   Genes: 1006551.4.peg.3672
   MetaNetX MNXR4422

7. indole-3-glycerol-phosphate synthase, EC 4.1.1.48
   1-(2-Carboxyphenylamino)-1-deoxy-D-ribulose 5-phosphate + H+ → C-(3-Indolyl)-glycerol 3-phosphate + CO2 + H2O  (cytoplasm)
   Genes: 1006551.4.peg.3672
   MetaNetX MNXR3091

8. tryptophan synthase (indoleglycerol phosphate), EC 4.2.1.20
   C-(3-Indolyl)-glycerol 3-phosphate + L-serine → Glyceraldehyde 3-phosphate + H2O + L-tryptophan  (cytoplasm)
   Genes: 1006551.4.peg.3670 or 1006551.4.peg.3671
   MetaNetX MNXR7565

9. L-Tryptophan Decarboxy-Lyase, EC 4.1.1.28
   H+ + L-tryptophan → CO2 + Tryptamine  (cytoplasm)
   Genes: g.23273.CDS.1672
   Rhea 30342; KEGG R00685; MetaNetX MNXR101250

10. Tryptophanase (L-tryptophan) irreversible
   H2O + L-tryptophan → Indole + Ammonium + Pyruvate  (cytoplasm)
   Genes: g.23273.CDS.1394

11. tryptophan synthase (indole), EC 4.2.1.122, 4.2.1.20
   Indole + L-serine → H2O + L-tryptophan  (cytoplasm)
   Genes: 1006551.4.peg.3670 or 1006551.4.peg.3671

12. tryptophan synthase (indoleglycerol phosphate), EC 4.1.2.8, 4.2.1.20
   C-(3-Indolyl)-glycerol 3-phosphate → Glyceraldehyde 3-phosphate + Indole  (cytoplasm)
   Genes: 1006551.4.peg.3670 or 1006551.4.peg.3671

13. anthranilate synthase 2, EC 4.1.3.27
   chorismate + Ammonium → anthranilate + H2O + H+ + Pyruvate  (cytoplasm)
   Genes: 1006551.4.peg.3673 or 1006551.4.peg.3674
   MetaNetX MNXR81688